Model Exported from COBRA Toolbox (jensenlab/BacterAI), a genome-scale metabolic model of an organism or community that the file does not name: subsystems with one or two reactions
The model file names no subsystems; reactions are grouped by the subsystem or pathway that their identifiers have in BiGG, VMH, KEGG or MetaCyc, so a group may be only a fragment of its pathway.

(aminomethyl)phosphonate degradation
1. Pyrophosphate phosphohydrolase, EC 3.6.1.1
   H2O + PPi -> 2 Phosphate + H+  (cytosol)
   Genes: SMU_1687

Riboflavin metabolism
1. ATP:riboflavin 5'-phosphotransferase, EC 2.7.1.26
   ATP + Riboflavin -> ADP + FMN + H+  (cytosol)
   Genes: SMU_1143c
2. ATP:FMN adenylyltransferase, EC 2.7.7.2
   ATP + FMN -> PPi + FAD  (cytosol)
   Genes: SMU_1143c

Phenylalanine metabolism
1. acetaldehyde:NAD+ oxidoreductase (CoA-acetylating), EC 1.2.1.10
   NAD + CoA + Acetaldehyde <-> NADH + Acetyl-CoA + H+  (cytosol)
   Genes: SMU_148
2. L-Phenylalanine:2-oxoglutarate aminotransferase, EC 2.6.1.9
   L-Glutamate + Phenylpyruvate <-> 2-Oxoglutarate + L-Phenylalanine  (cytosol)
   Genes: SMU_1273

Taurine and hypotaurine metabolism
1. ATP:acetate phosphotransferase, EC 2.7.2.1
   ATP + Acetate <-> ADP + Acetylphosphate  (cytosol)
   Genes: SMU_1978
2. Acetyl-CoA:orthophosphate acetyltransferase, EC 2.3.1.8
   CoA + Acetylphosphate <-> Phosphate + Acetyl-CoA  (cytosol)
   Genes: SMU_1043c

D-Alanine metabolism
1. L-Alanine racemase, EC 5.1.1.1
   L-Alanine <-> D-Alanine  (cytosol)
   Genes: SMU_1834
2. D-AlanineD-Alanine ligase (ADP-forming), EC 6.3.2.4
   ATP + 2 D-Alanine -> ADP + Phosphate + H+ + Ala-Ala  (cytosol)
   Genes: SMU_599

Ubiquinone and other terpenoid-quinone biosynthesis
1. L-Tyrosine:2-oxoglutarate aminotransferase, EC 2.6.1.9
   L-Glutamate + p-hydroxyphenylpyruvate <-> 2-Oxoglutarate + L-Tyrosine  (cytosol)
   Genes: SMU_1273

pyruvate fermentation to acetate and lactate I
1. pyruvate:NAD+ 2-oxidoreductase (CoA-acetylating), EC 1.2.4.1, 2.3.1.12, 1.8.1.4
   NAD + CoA + Pyruvate -> NADH + CO2 + Acetyl-CoA  (cytosol)
   Genes: SMU_1421 and SMU_1422 and SMU_1423 and SMU_1424

Carbon fixation in photosynthetic organisms
1. D-Fructose 6-phosphate:D-glyceraldehyde-3-phosphate glycolaldehyde, EC 2.2.1.1
   D-fructose-6-phosphate + Glyceraldehyde3-phosphate <-> D-Xylulose5-phosphate + D-Erythrose4-phosphate  (cytosol)
   Genes: SMU_291

Synthesis and degradation of ketone bodies
1. (S)-3-Hydroxy-3-methylglutaryl-CoA acetoacetyl-CoA-lyase, EC 2.3.3.10
   H2O + Acetyl-CoA + Acetoacetyl-CoA -> CoA + H+ + Hydroxymethylglutaryl-CoA  (cytosol)
   Genes: SMU_943c

superpathway of branched chain amino acid biosynthesis
1. (R)-2,3-Dihydroxy-3-methylbutanoate:NADP+ oxidoreductase (isomerizing), EC 1.1.1.86
   NADPH + H+ + (S)-2-Acetolactate <-> NADP + (R)-2,3-Dihydroxy-isovalerate  (cytosol)
   Genes: SMU_233

superpathway of chorismate metabolism
1. GTP 7,8-8,9-dihydrolase, EC 3.5.4.16
   H2O + GTP -> Formate + H+ + 7,8-Dihydroneopterin 3-triphosphate  (cytosol)
   Genes: SMU_968

Ascorbate and aldarate metabolism
1. L-ascorbate 6-phosphate lactonase, EC 3.1.1.-
   H2O + L-Ascorbate 6-phosphate -> 3-keto-L-gulonate-6-phosphate  (cytosol)
   Genes: SMU_290

Butirosin and neomycin biosynthesis
1. FMNH2:NADP+ oxidoreductase, EC 1.5.1.39
   NADPH + FMN + 2 H+ -> NADP + FMNH2  (cytosol)
   Genes: SMU_1602

Nitrogen metabolism
1. Carbonic acid hydro-lyase, EC 4.2.1.1
   H2O + CO2 <-> H+ + H2CO3  (cytosol)
   Genes: SMU_1595 or SMU_328

Fatty Acid Degradation
1. Acetyl-CoA:acetyl-CoA C-acetyltransferase, EC 2.3.1.9
   2 Acetyl-CoA <-> CoA + Acetoacetyl-CoA  (cytosol)
   Genes: SMU_Gap4

Sulfur metabolism
1. adenosine 3',5'-bisphosphate,sulfite:oxidized-thioredoxin oxidoreductase, EC 1.8.4.8
   3-phosphoadenylyl sulfate + Reduced thioredoxin <-> Adenosine 3-5-bisphosphate + H+ + Sulfite + Oxidized thioredoxin  (cytosol)
   Genes: SMU_Gap8
2. hydrogen-sulfide:NADP+ oxidoreductase, EC 1.8.1.2
   3 NADPH + 3 H+ + Sulfite -> 3 H2O + 3 NADP + H2S  (cytosol)
   Genes: SMU_Gap9

superoxide radicals degradation
1. Superoxide:superoxide oxidoreductase, EC 1.15.1.1
   2 H+ + 2 Superoxide anion -> Oxygen + Hydrogen peroxide  (cytosol)
   Genes: SMU_629

acetoin degradation
1. Acetoin dehydrogenase, EC 2.3.1.190
   NAD + CoA + (R)-Acetoin -> NADH + Acetyl-CoA + H+ + Acetaldehyde  (cytosol)
   Genes: SMU_127 and SMU_128 and SMU_129 and SMU_130
2. Acetoin dehydrogenase, EC 2.3.1.190
   NAD + CoA + (S)-Acetoin -> NADH + Acetyl-CoA + H+ + Acetaldehyde  (cytosol)
   Genes: SMU_127 and SMU_128 and SMU_129 and SMU_130

Biomass and maintenance functions
1. ATP maintenance requirement, EC 3.6.1.15, 3.6.1.3, 3.6.1.5
   H2O + ATP -> ADP + Phosphate + H+  (cytosol)